# Aminoacyl-tRNA biosynthesis - Burkholderia pseudomallei NAU35A-3
KEGG pathway bpsa00970
Organism: Burkholderia pseudomallei NAU35A-3 (Prokaryotes > Bacteria > Betaproteobacteria > Burkholderia)
Genes are placed on KEGG's reference pathway by orthology. The organism may not use every step.
Class: Genetic Information Processing > Translation

Reactions
* L-Asparaginyl-tRNA(Asn) => L-Aspartyl-tRNA(Asn). L-Asparaginyl-tRNA(Asn) + L-Glutamate + Orthophosphate + ADP <=> L-Aspartyl-tRNA(Asn) + L-Glutamine + ATP + H2O (R04212, EC 6.3.5.6). Catalysed by aspartyl-tRNA(Asn)/glutamyl-tRNA(Gln) amidotransferase subunit A: gatA (BBU_1957), BBU_3018; aspartyl-tRNA(Asn)/glutamyl-tRNA(Gln) amidotransferase subunit B: gatB (BBU_1956); aspartyl-tRNA(Asn)/glutamyl-tRNA(Gln) amidotransferase subunit C: gatC (BBU_1958).
* Glutaminyl-tRNA => L-Glutamyl-tRNA(Gln). Glutaminyl-tRNA + L-Glutamate + Orthophosphate + ADP <=> L-Glutamyl-tRNA(Gln) + L-Glutamine + ATP + H2O (R03905, EC 6.3.5.7). Catalysed by aspartyl-tRNA(Asn)/glutamyl-tRNA(Gln) amidotransferase subunit A: gatA, BBU_3018; aspartyl-tRNA(Asn)/glutamyl-tRNA(Gln) amidotransferase subunit B: gatB; aspartyl-tRNA(Asn)/glutamyl-tRNA(Gln) amidotransferase subunit C: gatC.
* L-Glutamate => L-Glutamyl-tRNA(Glu). tRNA(Glu) + L-Glutamate + ATP <=> L-Glutamyl-tRNA(Glu) + Diphosphate + AMP (R05578, EC 6.1.1.17). Catalysed by glutamyl-tRNA synthetase: gltX (BBU_3369).

Other genes on the map
* BBU_2269: tRNA-Ala [K14218]
* BBU_2309: tRNA-Ala [K14218]
* BBU_2513: tRNA-Ala [K14218]
* BBU_3370: tRNA-Ala [K14218]
* BBU_5764: tRNA-Ala [K14218]
* BBU_955: tRNA-Ala [K14218]
* BBU_1126: tRNA-Arg [K14219]
* BBU_2184: tRNA-Arg [K14219]
* BBU_2990: tRNA-Arg [K14219]
* BBU_2991: tRNA-Arg [K14219]
* BBU_805: tRNA-Arg [K14219]
* BBU_3093: tRNA-Asn [K14220]
* BBU_3094: tRNA-Asn [K14220]
* BBU_104: tRNA-Asp [K14221]
* BBU_3372: tRNA-Asp [K14221]
* BBU_3374: tRNA-Asp [K14221]
* BBU_3142: tRNA-Cys [K14222]
* BBU_5026: tRNA-Cys [K14222]
* BBU_1598: tRNA-Gln [K14223]
* BBU_3371: tRNA-Glu [K14224]
* BBU_3373: tRNA-Glu [K14224]
* BBU_2315: tRNA-Gly [K14225]
* BBU_2923: tRNA-Gly [K14225]
* BBU_3140: tRNA-Gly [K14225]
* BBU_3141: tRNA-Gly [K14225]
* BBU_554: tRNA-His [K14226]
* BBU_2308: tRNA-Ile [K14227]
* BBU_2512: tRNA-Ile [K14227]
* BBU_5765: tRNA-Ile [K14227]
* BBU_956: tRNA-Ile [K14227]
* BBU_1225: tRNA-Leu [K14228]
* BBU_5260: tRNA-Leu [K14228]
* BBU_578: tRNA-Leu [K14228]
* BBU_579: tRNA-Leu [K14228]
* BBU_79: tRNA-Leu [K14228]
* BBU_994: tRNA-Leu [K14228]
* BBU_1985: tRNA-Lys [K14229]
* BBU_2796: tRNA-Lys [K14229]
* BBU_1407: tRNA-Met [K14230]
* BBU_3255: tRNA-Met [K14230]
* BBU_565: tRNA-Met [K14230]
* BBU_1969: tRNA-Phe [K14231]
* BBU_2550: tRNA-Pro [K14232]
* BBU_639: tRNA-Pro [K14232]
* BBU_817: tRNA-Pro [K14232]
* BBU_2967: tRNA-Ser [K14233]
* BBU_2982: tRNA-Ser [K14233]
* BBU_3325: tRNA-Ser [K14233]
* BBU_5731: tRNA-Ser [K14233]
* BBU_2316: tRNA-Thr [K14234]
* BBU_2430: tRNA-Thr [K14234]
* BBU_3006: tRNA-Thr [K14234]
* BBU_2318: tRNA-Trp [K14235]
* BBU_2313: tRNA-Tyr [K14236]
* BBU_3230: tRNA-Val [K14237]
* BBU_3983: tRNA-Val [K14237]
* BBU_650: tRNA-Val [K14237]
* BBU_99: tRNA-Val [K14237]
